output_pathwaytools_HS (PaulineGHG/aucomana): L-isoleucine biosynthesis II
Organism: an organism or community that the file does not name
3 reactions and 8 genes.

- H+ + pyruvate + 2-oxobutanoate => (S)-2-aceto-2-hydroxybutanoate + CO2 in the cytosol. 2-aceto-2-hydroxy-butyrate synthase, encoded by (EcHS_A3884) or (EcHS_A0084) or (EcHS_A3883) or (EcHS_A0083) or (EcHS_A3985) or (EcHS_A3986).
- L-isoleucine + 2-oxoglutarate <=> L-glutamate + (3S)-3-methyl-2-oxopentanoate in the cytosol. branched-chain-amino-acid transaminase, encoded by EcHS_A3987.
- (R)-2,3-dihydroxy-3-methylpentanoate => H2O + (3S)-3-methyl-2-oxopentanoate in the cytosol. 2,3-Dihydroxy-3-methylvalerate dehydratase, encoded by EcHS_A3988.

Genes: EcHS_A3884, EcHS_A0084, EcHS_A3883, EcHS_A0083, EcHS_A3985, EcHS_A3986, EcHS_A3987, EcHS_A3988